Stanieria-Cyanosphaera (paromita98/RECONSTRUCTION-OF-GENOME-SCALE-METABOLIC-MODEL): L-ornithine biosynthesis I
Organism: Stanieria cyanosphaera
6 reactions and 3 genes.

reaction | equation | compartment | EC | gene rule | PMID
rxn00469_c0: N2-Acetyl-L-ornithine amidohydrolase | H2O + N-Acetylornithine <=> Acetate + Ornithine | cytosol | 3.5.1.16 | - | -
rxn15972_c0: N-acetyl-L-citrulline amidohydrolase | H2O + N-Acetyl-L-citrulline <=> Acetate + Citrulline | cytosol | 3.5.1.16 | - | -
rxn01637_c0: N2-Acetyl-L-ornithine:2-oxoglutarate aminotransferase | 2-Oxoglutarate + N-Acetylornithine <=> L-Glutamate + 2-Acetamido-5-oxopentanoate | cytosol | 2.6.1.11, 2.6.1.69 | - | -
rxn00192_c0: Acetyl-CoA:L-glutamate N-acetyltransferase | L-Glutamate + Acetyl-CoA => H+ + CoA + N-Acetyl-L-glutamate | cytosol | 2.3.1.1 | NC_019748_1_1219118_1220344 | -
rxn01917_c0: ATP:N-acetyl-L-glutamate 5-phosphotransferase | ATP + N-Acetyl-L-glutamate <=> ADP + n-acetylglutamyl-phosphate | cytosol | 2.7.2.8 | NC_019748_1_386318_385482 | -
rxn02465_c0: N-acetyl-L-glutamate-5-semialdehyde:NADP+ 5-oxidoreductase (phosphrylating) | Phosphate + NADP + 2-Acetamido-5-oxopentanoate <=> H+ + NADPH + n-acetylglutamyl-phosphate | cytosol | 1.2.1.38 | NC_019748_1_1021747_1020710 | -